Fructose and mannose metabolism in Shigella flexneri 2a str. 301
Subsystem of Shigella_1 (cgj-tang/MAMBO_MCMC_run), a genome-scale metabolic model of Shigella flexneri 2a str. 301. It holds 17 reactions and 22 genes.
The model file names no subsystems; reactions are grouped by the subsystem or pathway that their identifiers have in BiGG, VMH, KEGG or MetaCyc, so a group may be only a fragment of its pathway.

reaction | equation | compartment | EC | gene rule | PMID
rxn02313_c0: rxn02313 | NADPH + H+ + L-Sorbose 1P ⇌ NADP + Sorbitol 6-phosphate | cytosol_0 | 1.1.1.- | fig|198214.7.peg.4819 | -
rxn03886_c0: D-sorbitol-6-phosphate:NAD 2-oxidoreductase | NAD + Sorbitol 6-phosphate ⇌ NADH + H+ + D-fructose-6-phosphate | cytosol_0 | 1.1.1.140 | ((fig|198214.7.peg.4824) or (fig|198214.7.peg.3249)) or ((fig|198214.7.peg.4824) or (fig|198214.7.peg.3249)) | -
rxn02262_c0: ATP:6-deoxy-L-galactose 1-phosphotransferase | ATP + L-Fucose ⇌ ADP + H+ + L-Fucose 1-phosphate | cytosol_0 | 2.7.1.52 | fig|198214.7.peg.2698 | -
rxn00627_c0: ATP:D-fructose 1-phosphotransferase | ATP + D-Fructose ⇌ ADP + H+ + D-fructose-1-phosphate | cytosol_0 | 2.7.1.3 | fig|198214.7.peg.4775 | -
rxn01492_c0: ATP:D-fructose-1-phosphate 6-phosphotransferase | ATP + D-fructose-1-phosphate ⇌ ADP + H+ + D-fructose-1,6-bisphosphate | cytosol_0 | 2.7.1.56 | ((fig|198214.7.peg.2698) and unknown gene) or (fig|198214.7.peg.636) | -
rxn01870_c0: D-Fructose 1-phosphate D-glyceraldehyde-3-phosphate-lyase | D-fructose-1-phosphate ⇌ Glycerone-phosphate + D-Glyceraldehyde | cytosol_0 | 4.1.2.13 | fig|198214.7.peg.3461 | -
rxn01620_c0: L-Fuculose-1-phosphate lactaldehyde-lyase | L-Fuculose1-phosphate ⇌ Glycerone-phosphate + L-Lactaldehyde | cytosol_0 | 4.1.2.17 | (fig|198214.7.peg.3348) or ((fig|198214.7.peg.3758) or (fig|198214.7.peg.3757)) | -
rxn01621_c0: L-Rhamnulose-1-phosphate lactaldehyde-lyase | L-Rhamnulose 1-phosphate ⇌ Glycerone-phosphate + L-Lactaldehyde | cytosol_0 | 4.1.2.19 | fig|198214.7.peg.4687 | -
rxn03962_c0: GDP-L-fucose:NADP+ 4-oxidoreductase (3,5-epimerizing) | NADP + GDP-L-fucose ⇌ NADPH + H+ + GDP-4-dehydro-D-rhamnose | cytosol_0 | 1.1.1.271 | fig|198214.7.peg.2523 | -
rxn02263_c0: L fucose aldose ketose isomerase | L-Fucose ⇌ L-Fuculose | cytosol_0 | 5.3.1.25, 5.3.1.3 | fig|198214.7.peg.3351 | -
rxn02319_c0: ATP:L-fuculose 1-phosphotransferase | ATP + L-Fuculose ⇌ ADP + H+ + L-Fuculose1-phosphate | cytosol_0 | 2.7.1.51 | (fig|198214.7.peg.3353) or (fig|198214.7.peg.3354) or (fig|198214.7.peg.3352) | -
rxn01761_c0: L-Rhamnose ketol-isomerase | L-Rhamnose ⇌ L-Rhamnulose | cytosol_0 | 5.3.1.14 | (fig|198214.7.peg.4689) or (fig|198214.7.peg.4689) | -
rxn02161_c0: ATP:L-rhamnulose 1-phosphotransferase | ATP + L-Rhamnulose ⇌ ADP + H+ + L-Rhamnulose 1-phosphate | cytosol_0 | 2.7.1.5 | fig|198214.7.peg.4690 | -
rxn01560_c0: D-Mannitol-1-phosphate phosphohydrolase | H2O + D-mannitol-1-phosphate ⇌ Phosphate + D-Mannitol | cytosol_0 | 3.1.3.22 | fig|198214.7.peg.1142 | -
rxn01329_c0: D-Mannose 6-phosphate 1,6-phosphomutase | D-mannose-6-phosphate ⇌ D-Mannose1-phosphate | cytosol_0 | 5.4.2.8 | fig|198214.7.peg.2519 | -
rxn00641_c0: GTP:alpha-D-mannose-1-phosphate guanylyltransferase | GTP + D-Mannose1-phosphate ⇌ PPi + GDP-mannose | cytosol_0 | 2.7.7.13 | (fig|198214.7.peg.2520) or (fig|198214.7.peg.2520) | -
rxn00642_c0: GDP mannose 4 6 hydro lyase GDP 4 dehydro 6 deoxy D mannose forming | GDP-mannose → H2O + GDP-4-dehydro-D-rhamnose | cytosol_0 | 4.2.1.47 | fig|198214.7.peg.2524 | -

Genes: fig|198214.7.peg.2524, fig|198214.7.peg.3353, fig|198214.7.peg.3354, fig|198214.7.peg.3352, fig|198214.7.peg.2520, fig|198214.7.peg.2698, fig|198214.7.peg.636, fig|198214.7.peg.3348, fig|198214.7.peg.3758, fig|198214.7.peg.3757, fig|198214.7.peg.4690, fig|198214.7.peg.4824, fig|198214.7.peg.3249, fig|198214.7.peg.4819, fig|198214.7.peg.4775, fig|198214.7.peg.3461, fig|198214.7.peg.2523, fig|198214.7.peg.3351, fig|198214.7.peg.4689, fig|198214.7.peg.1142, fig|198214.7.peg.4687, fig|198214.7.peg.2519